One subsystem of SRR9275484.asm1 (Gibbons-Lab/2021_microbiome_course_data), a genome-scale metabolic model of an organism or community that the file does not name: 9 reactions and 15 genes.
The model file names no subsystems; reactions are grouped by the subsystem or pathway that their identifiers have in BiGG, VMH, KEGG or MetaCyc, so a group may be only a fragment of its pathway.

- L-Alanine <-> D-Alanine in the cytosol. Alanine racemase (EC 5.1.1.1), encoded by k141_45_74 or k141_87_24.
- 2-Oxoglutarate + L-Alanine <-> L-Glutamate + Pyruvate in the cytosol. L-alanine transaminase (EC 2.6.1.2), encoded by k141_0_49 or k141_39_21 or k141_87_169 or k141_87_21.
- 2-Oxoglutarate + L-Aspartate <-> L-Glutamate + Oxaloacetate in the cytosol. Aspartate transaminase (EC 2.6.1.1), encoded by k141_0_49 or k141_39_21 or k141_82_51 or k141_87_21.
- L-Asparagine + H2O -> L-Aspartate + Ammonium in the periplasm. L-asparaginase (EC 3.5.1.1, 3.5.1.38, 3.5.5.4), encoded by k141_19_27 or k141_37_62.
- L-Asparagine + H2O -> L-Aspartate + Ammonium in the cytosol. L-asparaginase (EC 3.5.1.1, 3.5.1.38, 3.5.5.4), encoded by k141_119_5 or k141_19_27 or k141_37_62 or k141_39_74.
- L-Aspartate + ATP + L-Glutamine + H2O -> AMP + L-Asparagine + L-Glutamate + H+ + Diphosphate in the cytosol. Asparagine synthase (glutamine-hydrolysing) (EC 6.3.5.4), encoded by k141_119_5 or k141_87_173.
- L-Aspartate + ATP + Ammonium -> AMP + L-Asparagine + H+ + Diphosphate in the cytosol. Asparagine synthetase (EC 6.3.1.1, 6.3.5.4), encoded by k141_107_29 or k141_37_62 or k141_87_173.
- L-Aspartate + H2O + O2 -> Hydrogen peroxide + Ammonium + Oxaloacetate in the cytosol. L-aspartate oxidase (EC 1.4.3.16, 1.4.3.2), encoded by k141_73_62.
- L-Aspartate -> Fumarate + Ammonium in the cytosol. L-aspartase (EC 4.3.1.1), encoded by k141_87_36.

Subsystem: Alanine and Aspartate Metabolism